One subsystem of KBase model GCF_000006605.1, a genome-scale metabolic model of Corynebacterium jeikeium K411: 3 reactions and 4 genes.
The model file names no subsystems; reactions are grouped by the subsystem or pathway that their identifiers have in BiGG, VMH, KEGG or MetaCyc, so a group may be only a fragment of its pathway.

reaction | equation | compartment | EC | gene rule | PMID
ATP:glycerol 3-phosphotransferase | ATP + Glycerol ⇌ ADP + H+ + Glycerol-3-phosphate | cytosol | 2.7.1.30 | JK_RS08530 | -
Glycerol:NAD+ oxidoreductase | NAD + Glycerol ⇌ NADH + H+ + D-Glyceraldehyde | cytosol | 1.1.1.-, 1.1.1.1, 1.1.1.21 | JK_RS10510 | -
D-Glyceraldehyde:NAD+ oxidoreductase | H2O + NAD + D-Glyceraldehyde → NADH + 2 H+ + Glycerate | cytosol | 1.2.1.3 | JK_RS07555 and JK_RS01035 | -

Genes: JK_RS08530, JK_RS10510, JK_RS07555, JK_RS01035

Subsystem: Glycerolipid metabolism